Skeletal Muscle ['T3(81403)'] (ACabbia/tissueModels-distance): Glutamate metabolism
Organism: an organism or community that the file does not name
5 reactions and 7 genes.
The model file names no subsystems; reactions are grouped by the subsystem or pathway that their identifiers have in BiGG, VMH, KEGG or MetaCyc, so a group may be only a fragment of its pathway.

1. glutamine synthetase, EC 6.3.1.2
   ATP(4-) + L-glutamate(1-) + ammonium -> ADP(3-) + L-glutamine + H+ + phosphate  (cytoplasm)
   Genes: HGNC:21016 or HGNC:4341

2. 1-pyrroline-5-carboxylate dehydrogenase, mitochondrial, EC 1.2.1.88, 1.5.1.12
   1-pyrroline-5-carboxylate + 2 H2O + NAD(1-) -> L-glutamate(1-) + H+ + NADH(2-)  (mitochondrion)
   Genes: HGNC:406

3. 4-aminobutyrate transaminase, reversible (mitochondrial), EC 2.6.1.19
   gamma-aminobutyric acid + 2-oxoglutarate(2-) <-> L-glutamate(1-) + 4-oxobutanoate  (mitochondrion)
   Genes: HGNC:23

4. glutamate dehydrogenase (NADP), mitochondrial, EC 1.4.1.13, 1.4.1.3, 1.4.1.4
   L-glutamate(1-) + H2O + NADP(3-) <-> 2-oxoglutarate(2-) + H+ + NADPH(4-) + ammonium  (mitochondrion)
   Genes: HGNC:4335 or HGNC:4336

5. glutathione oxidoreductase, EC 1.8.1.7
   glutathione disulfide(2-) + H+ + NADPH(4-) -> 2 glutathionate(1-) + NADP(3-)  (mitochondrion)
   Genes: HGNC:4623